L-isoleucine biosynthesis I (from threonine) in an organism or community that the file does not name
Subsystem of Cecum.out.p_ctg.gfa.seq.fa.len.linear.fa.bin.684 (ParkinsonLab/ChickenGIT_modeling), a genome-scale metabolic model of an organism or community that the file does not name. It holds 23 reactions and 5 genes.

1. L-serine ammonia-lyase, EC 4.3.1.17, 4.2.1.13
   L-Serine -> Pyruvate + NH3  (cytosol)
   Genes: sequence_3_130839_129643

2. pyruvate:pyruvate acetaldehydetransferase (decarboxylating), EC 2.2.1.6, 4.1.3.18
   H+ + 2 Pyruvate -> CO2 + ALCTT  (cytosol)
   Genes: sequence_1_91242_92918 or sequence_4_22836_24095

3. 2-Acetolactate pyruvate-lyase (carboxylating), EC 2.2.1.6, 4.1.3.18
   ALCTT + TPP <-> Pyruvate + 2-Hydroxyethyl-ThPP  (cytosol)
   Genes: sequence_1_91242_92918 or sequence_4_22836_24095

4. pyruvate:thiamin diphosphate acetaldehydetransferase (decarboxylating), EC 2.2.1.6, 4.1.3.18
   H+ + Pyruvate + TPP -> CO2 + 2-Hydroxyethyl-ThPP  (cytosol)
   Genes: sequence_1_91242_92918 or sequence_4_22836_24095

5. (S)-2-Aceto-2-hydroxybutanoate pyruvate-lyase (carboxylating), EC 2.2.1.6, 4.1.3.18
   2-Hydroxyethyl-ThPP + 2-Oxobutyrate <-> TPP + 2-Aceto-2-hydroxybutanoate  (cytosol)
   Genes: sequence_1_91242_92918 or sequence_4_22836_24095

6. (S)-2-Acetolactate pyruvate-lyase (carboxylating), EC 2.2.1.6, 4.1.3.18
   TPP + (2S)-2-hydroxy-2-methyl-3-oxobutanoate <-> Pyruvate + 2-Hydroxyethyl-ThPP  (cytosol)
   Genes: sequence_1_91242_92918 or sequence_4_22836_24095

7. pyruvate:2-oxobutanoate acetaldehydetransferase (decarboxylating), EC 2.2.1.6, 4.1.3.18
   H+ + Pyruvate + 2-Oxobutyrate -> CO2 + 2-Aceto-2-hydroxybutanoate  (cytosol)
   Genes: sequence_1_91242_92918 or sequence_4_22836_24095

8. (S)-2-Aceto-2-hydroxybutanoate:NADP+ oxidoreductase (isomerizing), EC 1.1.1.86, 1.1.1.89
   2-Aceto-2-hydroxybutanoate <-> (R)-3-Hydroxy-3-methyl-2-oxopentanoate  (cytosol)

9. (R)-2,3-Dihydroxy-3-methylpentanoate:NADP+ oxidoreductase (isomerizing), EC 1.1.1.86, 1.1.1.89
   NADP + 2,3-Dihydroxy-3-methylvalerate <-> H+ + NADPH + (R)-3-Hydroxy-3-methyl-2-oxopentanoate  (cytosol)

10. ketol-acid reductoisomerase (2-Acetolactate), EC 1.1.1.86, 1.1.1.89
   H+ + NADPH + 2-Aceto-2-hydroxybutanoate <-> NADP + 2,3-Dihydroxy-3-methylvalerate  (cytosol)

11. (R)-2,3-Dihydroxy-3-methylpentanoate hydro-lyase, EC 4.2.1.9
   2,3-Dihydroxy-3-methylvalerate -> H2O + 3MOP  (cytosol)
   Genes: sequence_1_89554_91218

12. L-Isoleucine:2-oxoglutarate aminotransferase, EC 2.6.1.42
   2-Oxoglutarate + L-Isoleucine <-> L-Glutamate + 3MOP  (cytosol)
   Genes: sequence_4_25198_26199

13. L-Leucine:2-oxoglutarate aminotransferase, EC 2.6.1.42
   2-Oxoglutarate + L-Leucine <-> L-Glutamate + 4MOP  (cytosol)
   Genes: sequence_4_25198_26199

14. L-Valine:2-oxoglutarate aminotransferase, EC 2.6.1.42
   2-Oxoglutarate + L-Valine <-> L-Glutamate + 3-Methyl-2-oxobutanoate  (cytosol)
   Genes: sequence_4_25198_26199

15. dihydroxy-acid dehydratase (2,3-dihydroxy-3-methylpentanoate), EC 4.2.1.9
   2,3-Dihydroxy-3-methylvalerate -> H2O + (R)-2-Oxo-3-methylpentanoate  (cytosol)
   Genes: sequence_1_89554_91218

16. pyruvate:pyruvate acetaldehydetransferase (decarboxylating), EC 2.2.1.6, 4.1.3.18
   H+ + 2 Pyruvate -> CO2 + (2S)-2-hydroxy-2-methyl-3-oxobutanoate  (cytosol)
   Genes: sequence_1_91242_92918 or sequence_4_22836_24095

17. (R)-2,3-Dihydroxy-3-methylbutanoate:NADP+ oxidoreductase (isomerizing), EC 1.1.1.86, 1.1.1.89
   NADP + (2R)-2,3-dihydroxy-3-methylbutanoate <-> H+ + NADPH + (2S)-2-hydroxy-2-methyl-3-oxobutanoate  (cytosol)

18. (S)-2-Acetolactate methylmutase, EC 1.1.1.86, 1.1.1.89
   (2S)-2-hydroxy-2-methyl-3-oxobutanoate <-> 2-Oxo-3-hydroxyisovalerate  (cytosol)

19. (R)-2,3-Dihydroxy-3-methylbutanoate:NADP+ oxidoreductase (isomerizing), EC 1.1.1.86, 1.1.1.89
   NADP + 2,3-Dihydroxy-isovalerate <-> H+ + NADPH + 2-Oxo-3-hydroxyisovalerate  (cytosol)

20. 2,3-Dihydroxy-3-methylbutanoate:NADP+ oxidoreductase (isomerizing), EC 1.1.1.86, 1.1.1.89
   H+ + ALCTT + NADPH -> NADP + 2,3-Dihydroxy-isovalerate  (cytosol)

21. 2,3-Dihydroxy-3-methylbutanoate hydro-lyase, EC 4.2.1.9
   2,3-Dihydroxy-isovalerate -> H2O + 3-Methyl-2-oxobutanoate  (cytosol)
   Genes: sequence_1_89554_91218

22. L-threonine ammonia-lyase (2-oxobutanoate-forming), EC 4.3.1.19, 4.2.1.16
   L-Threonine -> NH3 + 2-Oxobutyrate  (cytosol)
   Genes: sequence_3_130839_129643

23. (R)-2,3-Dihydroxy-3-methylbutanoate hydro-lyase, EC 4.2.1.9
   (2R)-2,3-dihydroxy-3-methylbutanoate -> H2O + 3-Methyl-2-oxobutanoate  (cytosol)
   Genes: sequence_1_89554_91218

Genes: sequence_1_91242_92918, sequence_4_22836_24095, sequence_3_130839_129643, sequence_4_25198_26199, sequence_1_89554_91218